One subsystem of AGORA2 Escherichia coli KTE165, a genome-scale metabolic model of Escherichia coli KTE165, version 2.01: 9 reactions and 9 genes.

reaction | equation | compartment | EC | gene rule | PMID
1-Phosphatidyl-1D-Myo-Inositol-3, 4-Bisphosphate 4-Phosphohydrolase | H2O + 1-phosphatidyl-1D-myo-inositol 3,4-bisphosphate(5-) -> 1-phosphatidyl-1D-myo-inositol 3-phosphate(3-) + phosphate | cytosol | 3.1.3.66 | A31K_RS13465 | -
Inositol-1, 4, 5-Trisphosphate 3-Kinase | ATP + 1D-myo-inositol 1,4,5-trisphosphate(6-) -> ADP + H+ + 1D-myo-inositol 1,3,4,5-tetrakisphosphate(8-) | cytosol | - | WP_001607127.1 or A31K_RS08070 | -
Myo-Inositol 1-Phosphatase | H2O + 1D-myo-inositol 1-phosphate(2-) -> myo-inositol + phosphate | cytosol | 3.1.3.25 | A31K_RS00295 | -
Inositol-3, 4-Bisphosphate 4-Phosphatase | H2O + 1D-myo-Inositol 3,4-bisphosphate -> 1D-myo-inositol 3-phosphate(2-) + phosphate | cytosol | 3.1.3.66 | A31K_RS13465 | -
Myo-Inositol 3-Phosphatase | H2O + 1D-myo-inositol 3-phosphate(2-) -> myo-inositol + phosphate | cytosol | 3.1.3.25 | A31K_RS00295 | -
Myo-Inositol 4-Phosphatase | H2O + 1D-myo-inositol 4-phosphate(2-) -> myo-inositol + phosphate | cytosol | 3.1.3.25 | A31K_RS00295 | -
myo-Inositol-hexakisphosphate 6-phosphohydrolase | H2O + myo-inositol hexakisphosphate(12-) <-> myo-inositol 1,3,4,5,6-pentakisphosphate(10-) + phosphate | cytosol | - | WP_001132965.1 or A31K_RS12760 | -
Phosphatidylinositol-3,4,5-trisphosphate 3-phosphohydrolase | H2O + 1-phosphatidyl-1D-myo-inositol 3,4,5-trisphosphate(7-) <-> phosphatidylinositol 4,5-bisphosphate + phosphate | cytosol | - | WP_001607521.1 | -
ATP:1-phosphatidyl-1D-myo-inositol-4-phosphate 5-phosphotransferase | ATP + 1-phosphatidyl-1D-myo-inositol 4-phosphate(3-) <-> ADP + H+ + phosphatidylinositol 4,5-bisphosphate | cytosol | - | WP_000193393.1 or WP_000818618.1 | -

Genes: A31K_RS13465, WP_001607127.1, A31K_RS08070, A31K_RS00295, WP_001132965.1, A31K_RS12760, WP_001607521.1, WP_000193393.1, WP_000818618.1

Subsystem: Inositol phosphate metabolism